Pathway: Microbial metabolism in diverse environments - Mycoplasma capricolum subsp. capripneumoniae 9231-Abomsa
KEGG pathway mcac01120
Organism: Mycoplasma capricolum subsp. capripneumoniae 9231-Abomsa (Prokaryotes > Bacteria > Mycoplasmatota > Mycoplasma)
Projected from a reference pathway through KEGG orthologs, so not all of it need apply to this organism.
Class: Pathway map

## Phosphate acetyltransferase-acetate kinase pathway, acetyl-CoA => acetate (module M00579, complete in this genome)
Step 1: Acetyl-CoA <=> Acetyl phosphate. Acetyl-CoA + Orthophosphate <=> CoA + Acetyl phosphate (R00230, EC 2.3.1.8). Catalysed by phosphate acetyltransferase: pta (MCCP01_0285).
Step 2: Acetyl phosphate <=> Acetate. ATP + Acetate <=> ADP + Acetyl phosphate (R00315, EC 2.7.2.1). Catalysed by acetate kinase: ackA (MCCP01_0286).

## Reductive pentose phosphate cycle (Calvin cycle) (module M00165, partly present)
Step 1: CO2 + D-Ribulose 1,5-bisphosphate <=> 3-Phospho-D-glycerate. Reaction R00024. No gene is listed for this step.
Step 2: 3-Phospho-D-glycerate <=> 3-Phospho-D-glyceroyl phosphate. ATP + 3-Phospho-D-glycerate <=> ADP + 3-Phospho-D-glyceroyl phosphate (R01512, EC 2.7.2.3). Catalysed by phosphoglycerate kinase: pgk (MCCP01_0727).
Step 3: 3-Phospho-D-glyceroyl phosphate <=> D-Glyceraldehyde 3-phosphate. D-Glyceraldehyde 3-phosphate + Orthophosphate + NAD+ <=> 3-Phospho-D-glyceroyl phosphate + NADH + H+ (R01061, EC 1.2.1.12). Catalysed by glyceraldehyde 3-phosphate dehydrogenase (phosphorylating): gapA (MCCP01_0728).
Step 4: D-Glyceraldehyde 3-phosphate <=> Glycerone phosphate (R01015, EC 5.3.1.1). Catalysed by triosephosphate isomerase (TIM): tpiA (MCCP01_0847).
Step 5: D-Glyceraldehyde 3-phosphate + Glycerone phosphate <=> D-Fructose 1,6-bisphosphate. D-Fructose 1,6-bisphosphate <=> Glycerone phosphate + D-Glyceraldehyde 3-phosphate (R01068, EC 4.1.2.13). Catalysed by fructose-bisphosphate aldolase, class II: fba (MCCP01_0163).
Step 6: D-Fructose 1,6-bisphosphate <=> D-Fructose 6-phosphate. Reaction R00762. No gene is listed for this step.
Step 7: D-Fructose 6-phosphate + D-Glyceraldehyde 3-phosphate <=> D-Erythrose 4-phosphate + D-Xylulose 5-phosphate (R01067, EC 2.2.1.1). Catalysed by transketolase: tkt (MCCP01_0684).
Step 8: D-Erythrose 4-phosphate + Glycerone phosphate <=> Sedoheptulose 1,7-bisphosphate. Sedoheptulose 1,7-bisphosphate <=> Glycerone phosphate + D-Erythrose 4-phosphate (R01829, EC 4.1.2.13). Catalysed by fructose-bisphosphate aldolase, class II: fba.
Step 9: From the product of step 7: D-Erythrose 4-phosphate + D-Fructose 6-phosphate <=> Sedoheptulose 7-phosphate + D-Glyceraldehyde 3-phosphate. Reaction R08575. No gene is listed for this step.
Step 10: From the product of step 8: Sedoheptulose 1,7-bisphosphate <=> Sedoheptulose 7-phosphate. Reaction R01845. No gene is listed for this step.
Step 11: Sedoheptulose 7-phosphate + D-Glyceraldehyde 3-phosphate <=> D-Ribose 5-phosphate + D-Xylulose 5-phosphate (R01641, EC 2.2.1.1). Catalysed by transketolase: tkt.
Step 12: D-Ribose 5-phosphate <=> D-Ribulose 5-phosphate (R01056, EC 5.3.1.6). Catalysed by ribose 5-phosphate isomerase B: rpiB (MCCP01_0093).
Step 13: From the product of step 11: D-Xylulose 5-phosphate <=> D-Ribulose 5-phosphate. D-Ribulose 5-phosphate <=> D-Xylulose 5-phosphate (R01529, EC 5.1.3.1). Catalysed by ribulose-phosphate 3-epimerase: rpe (MCCP01_0324), MCCP01_0658.
Step 14: D-Ribulose 5-phosphate <=> D-Ribulose 1,5-bisphosphate. Reaction R01523. No gene is listed for this step.

## Pentose phosphate pathway (Pentose phosphate cycle) (module M00004, partly present)
Step 1: beta-D-Glucose 6-phosphate <=> D-Glucono-1,5-lactone 6-phosphate. Reaction R02736 or R10907. No gene is listed for this step.
Step 2: D-Glucono-1,5-lactone 6-phosphate <=> 6-Phospho-D-gluconate. Reaction R02035. No gene is listed for this step.
Step 3: 6-Phospho-D-gluconate <=> D-Ribulose 5-phosphate. 6-Phospho-D-gluconate + NADP+ <=> D-Ribulose 5-phosphate + CO2 + NADPH + H+ (R01528, EC 1.1.1.44). Catalysed by 6-phosphogluconate dehydrogenase: gnd (MCCP01_0543). Alternatively: 6-Phospho-D-gluconate + NAD+ <=> D-Ribulose 5-phosphate + CO2 + NADH + H+ (R10221, EC 1.1.1.343). Catalysed by 6-phosphogluconate dehydrogenase: gnd.
Step 4: D-Ribulose 5-phosphate <=> D-Xylulose 5-phosphate. Reaction R01529 (rpe, MCCP01_0658), as in step 13 of module M00165.
Step 5: From the product of step 3: D-Ribulose 5-phosphate <=> D-Ribose 5-phosphate. Reaction R01056 (rpiB), as in step 12 of module M00165.
Step 6: D-Ribose 5-phosphate + D-Xylulose 5-phosphate <=> Sedoheptulose 7-phosphate + D-Glyceraldehyde 3-phosphate. Reaction R01641 (tkt), as in step 11 of module M00165.
Step 7: Sedoheptulose 7-phosphate + D-Glyceraldehyde 3-phosphate <=> D-Erythrose 4-phosphate + D-Fructose 6-phosphate. Reaction R08575. No gene is listed for this step.
Step 8: D-Erythrose 4-phosphate + D-Xylulose 5-phosphate <=> D-Fructose 6-phosphate + D-Glyceraldehyde 3-phosphate. Reaction R01067 (tkt), as in step 7 of module M00165.
Step 9: D-Fructose 6-phosphate <=> alpha-D-Glucose 6-phosphate. alpha-D-Glucose 6-phosphate <=> D-Fructose 6-phosphate (R13199, EC 5.3.1.9). Catalysed by glucose-6-phosphate isomerase: pgi (MCCP01_0548).
Step 10: alpha-D-Glucose 6-phosphate <=> beta-D-Glucose 6-phosphate (R02739, EC 5.3.1.9). Catalysed by glucose-6-phosphate isomerase: pgi.

## Further reactions
  Glycine <=> L-Serine. 5,10-Methylenetetrahydrofolate + Glycine + H2O <=> Tetrahydrofolate + L-Serine (R00945, EC 2.1.2.1). Catalysed by glycine hydroxymethyltransferase: glyA (MCCP01_0094).
  2-Phospho-D-glycerate <=> Phosphoenolpyruvate. 2-Phospho-D-glycerate <=> Phosphoenolpyruvate + H2O (R00658, EC 4.2.1.11). Catalysed by enolase 1/2/3: eno (MCCP01_0268).
  10-Formyltetrahydrofolate <=> 5,10-Methenyltetrahydrofolate. 5,10-Methenyltetrahydrofolate + H2O <=> 10-Formyltetrahydrofolate + H+ (R01655, EC 3.5.4.9). Catalysed by methylenetetrahydrofolate dehydrogenase (NADP+) / methenyltetrahydrofolate cyclohydrolase: folD (MCCP01_0802).
  5,10-Methenyltetrahydrofolate <=> 5,10-Methylenetetrahydrofolate. 5,10-Methylenetetrahydrofolate + NADP+ <=> 5,10-Methenyltetrahydrofolate + NADPH (R01220, EC 1.5.1.5). Catalysed by methylenetetrahydrofolate dehydrogenase (NADP+) / methenyltetrahydrofolate cyclohydrolase: folD.
  Ascorbate <=> L-Ascorbate 6-phosphate. Protein N(pi)-phospho-L-histidine + Ascorbate <=> Protein histidine + L-Ascorbate 6-phosphate (R07671, EC 2.7.1.194). Catalysed by ascorbate PTS system EIIA or EIIAB component: MCCP01_0660; ascorbate PTS system EIIB component: MCCP01_0659.
  D-Fructose 6-phosphate <=> D-Fructose 1,6-bisphosphate. ATP + D-Fructose 6-phosphate <=> ADP + D-Fructose 1,6-bisphosphate (R00756, EC 2.7.1.11). Catalysed by 6-phosphofructokinase 1: pfkA (MCCP01_0275).
  Pyruvate <=> Acetyl-CoA. Pyruvate + CoA + NAD+ <=> Acetyl-CoA + CO2 + NADH + H+ (R00209, EC 1.2.1.104). Catalysed by pyruvate dehydrogenase E1 component subunit alpha: pdhA (MCCP01_0281); pyruvate dehydrogenase E1 component subunit beta: pdhB (MCCP01_0282); dihydrolipoyl dehydrogenase: dldh (MCCP01_0284), pdhD (MCCP01_0510); pyruvate dehydrogenase E2 component (dihydrolipoyllysine-residue acetyltransferase): pdhC (MCCP01_0283).
  2-Oxoglutarate <=> Succinyl-CoA. 2-Oxoglutarate + CoA + NAD+ <=> Succinyl-CoA + CO2 + NADH + H+ (R08549, EC 1.2.1.105). Catalysed by dihydrolipoyl dehydrogenase: dldh, pdhD.
  D-Glyceraldehyde 3-phosphate <=> 3-Phospho-D-glycerate. D-Glyceraldehyde 3-phosphate + NADP+ + H2O <=> 3-Phospho-D-glycerate + NADPH + H+ (R01058, EC 1.2.1.9). Catalysed by glyceraldehyde-3-phosphate dehydrogenase (NADP+): gapN (MCCP01_0544).
  D-Ribose 5-phosphate <=> 5-Phospho-alpha-D-ribose 1-diphosphate. ATP + D-Ribose 5-phosphate <=> AMP + 5-Phospho-alpha-D-ribose 1-diphosphate (R01049, EC 2.7.6.1). Catalysed by ribose-phosphate pyrophosphokinase: prs (MCCP01_0125).
  L-Serine <=> 5,10-Methylenetetrahydromethanopterin. L-Serine + 5,6,7,8-Tetrahydromethanopterin <=> 5,10-Methylenetetrahydromethanopterin + Glycine + H2O (R09099, EC 2.1.2.1). Catalysed by glycine hydroxymethyltransferase: glyA.
  2-Phospho-D-glycerate <=> 3-Phospho-D-glycerate (R01518, EC 5.4.2.12). Catalysed by 2,3-bisphosphoglycerate-independent phosphoglycerate mutase: pgm (MCCP01_0850).
  alpha-D-Glucose 6-phosphate <=> beta-D-Fructose 6-phosphate (R02740, EC 5.3.1.9). Catalysed by glucose-6-phosphate isomerase: pgi.
  3'-Phosphoadenylyl sulfate <=> Adenylyl sulfate. 3'-Phosphoadenylyl sulfate + H2O <=> Adenylyl sulfate + Orthophosphate (R00508, EC 3.1.3.7). Catalysed by bifunctional oligoribonuclease and PAP phosphatase NrnA: dhh (MCCP01_0170).
  D-Glucose 1-phosphate <=> UDP-glucose. UTP + D-Glucose 1-phosphate <=> Diphosphate + UDP-glucose (R00289, EC 2.7.7.9). Catalysed by UTP--glucose-1-phosphate uridylyltransferase: galU (MCCP01_0082).
  D-Fructose 1-phosphate <=> Glycerone phosphate. D-Fructose 1-phosphate <=> Glycerone phosphate + D-Glyceraldehyde (R02568, EC 4.1.2.13). Catalysed by fructose-bisphosphate aldolase, class II: fba.
  D-Glucose 1-phosphate <=> alpha-D-Glucose 6-phosphate (R00959, EC 5.4.2.2). Catalysed by phosphoglucomutase: pgcA (MCCP01_0854).
  (S)-Lactate <=> Pyruvate. (S)-Lactate + NAD+ <=> Pyruvate + NADH + H+ (R00703, EC 1.1.1.27). Catalysed by L-lactate dehydrogenase: ldh (MCCP01_0524).
  N-Succinyl-LL-2,6-diaminoheptanedioate <=> LL-2,6-Diaminoheptanedioate. N-Succinyl-LL-2,6-diaminoheptanedioate + H2O <=> Succinate + LL-2,6-Diaminoheptanedioate (R02734, EC 3.5.1.18). Catalysed by succinyl-diaminopimelate desuccinylase: pepV (MCCP01_0503).
  D-Fructose <=> D-Fructose 1-phosphate. Protein N(pi)-phospho-L-histidine + D-Fructose <=> Protein histidine + D-Fructose 1-phosphate (R03232, EC 2.7.1.202). Catalysed by fructose PTS system EIIBC or EIIC component: fruA (MCCP01_0976).
  D-Allose 6-phosphate <=> D-Allulose 6-phosphate (R09030, EC 5.3.1.6). Catalysed by ribose 5-phosphate isomerase B: rpiB.

## Modules complete in this genome
  Phosphate acetyltransferase-acetate kinase pathway, acetyl-CoA => acetate (M00579)
